# Cardiolipin Biosynthesis CL(i-14:0/a-15:0/i-18:0/i-21:0)[rac] (SMP0545564)

Organism: Bos taurus
Category: Metabolite Pathway / Metabolic
Propagated by homology from SMP0365419

## Description
Cardiolipin (CL) is an important component of the inner mitochondrial membrane where it constitutes about 20% of the total lipid composition. It is essential for the optimal function of numerous enzymes that are involved in mitochondrial energy metabolism (Wikipedia). Cardiolipin biosynthesis occurs mainly in the mitochondria, but there also exists an alternative synthesis route for CDP-diacylglycerol that takes place in the endoplasmic reticulum. This second route may supplement this pathway. All membrane-localized enzymes are coloured dark green in the image. First, dihydroxyacetone phosphate (or glycerone phosphate) from glycolysis is used by the cytosolic enzyme glycerol-3-phosphate dehydrogenase [NAD(+)] to synthesize sn-glycerol 3-phosphate. Second, the mitochondrial outer membrane enzyme glycerol-3-phosphate acyltransferase esterifies an acyl-group to the sn-1 position of sn-glycerol 3-phosphate to form 1-acyl-sn-glycerol 3-phosphate (lysophosphatidic acid or LPA). Third, the enzyme 1-acyl-sn-glycerol-3-phosphate acyltransferase converts LPA into phosphatidic acid (PA or 1,2-diacyl-sn-glycerol 3-phosphate) by esterifying an acyl-group to the sn-2 position of the glycerol backbone. PA is then transferred to the inner mitochondrial membrane to continue cardiolipin synthesis. Fourth, magnesium-dependent phosphatidate cytidylyltransferase catalyzes the conversion of PA into CDP-diacylglycerol. Fifth, CDP-diacylglycerol--glycerol-3-phosphate 3-phosphatidyltransferase synthesizes phosphatidylglycerophosphate (PGP). Sixth, phosphatidylglycerophosphatase and protein-tyrosine phosphatase dephosphorylates PGP to form phosphatidylglycerol (PG). Last, cardiolipin synthase catalyzes the synthesis of cardiolipin by transferring a phosphatidyl group from a second CDP-diacylglycerol to PG. It requires a divalent metal cation cofactor.

## Reactions among these elements
1. Dihydroxyacetone phosphate + NADH => Glycerol 3-phosphate + NAD; catalysed by Glycerol-3-phosphate dehydrogenase [NAD(+)], cytoplasmic (GPD1)
2. Isotetradecanoyl-CoA + Glycerol 3-phosphate => Coenzyme A + LysoPA(i-14:0/0:0); catalysed by Glycerol-3-phosphate acyltransferase
3. LysoPA(i-14:0/0:0) + Anteisopentadecanoyl-CoA => PA(i-14:0/a-15:0) + Coenzyme A; catalysed by 1-Acyl-sn-glycerol-3-phosphate acyltransferase epsilon
4. Cytidine triphosphate + PA(i-14:0/a-15:0) => Pyrophosphate + CDP-DG(i-14:0/a-15:0); catalysed by Phosphatidate cytidylyltransferase 2
5. CDP-DG(i-14:0/a-15:0) + Glycerol 3-phosphate => PGP(i-14:0/a-15:0) + Cytidine monophosphate; catalysed by CDP-diacylglycerol--glycerol-3-phosphate 3-phosphatidyltransferase, mitochondrial

## Proteins
Glycerol-3-phosphate dehydrogenase [NAD(+)], cytoplasmic (GPD1, Q5EA88); Glycerol-3-phosphate dehydrogenase [NAD(+)], cytoplasmic (GPD1, Q2HJE6); Phosphatidate cytidylyltransferase 2 (CDS2, A0JNC1); CDP-diacylglycerol--glycerol-3-phosphate 3-phosphatidyltransferase, mitochondrial (PGS1, Q2KJ28); Glycerol-3-phosphate acyltransferase; 1-Acyl-sn-glycerol-3-phosphate acyltransferase epsilon; Phosphatidylglycerophosphatase and protein-tyrosine phosphatase 1; Cardiolipin synthase

## Genes in the diagram
GPAM, AGPAT4, PTPMT1, CRLS1

## Metabolites
Anteisopentadecanoyl-CoA; CDP-DG(i-14:0/a-15:0); CDP-DG(i-18:0/i-21:0); Coenzyme A; Cytidine monophosphate; Cytidine triphosphate; Dihydroxyacetone phosphate; Glycerol 3-phosphate; Hydrogen Ion; Isotetradecanoyl-CoA; LysoPA(i-14:0/0:0); NAD; NADH; PA(i-14:0/a-15:0); PG(16:0/16:0); PGP(i-14:0/a-15:0); Phosphate; Pyrophosphate; Water

## References
PMID 16305752, PMID 16276094, PMID 19393038